Phosphatidylcholine Biosynthesis PC(16:1(9Z)/20:0) (SMP0086850, PW087869)

Organism: Rattus norvegicus
Category: Metabolite Pathway / Metabolic
Propagated by homology from PW015215

Summary
Phosphatidylcholines (PC) are a class of phospholipids that incorporate a phosphocholine headgroup into a diacylglycerol backbone. They are the most abundant phospholipid in eukaryotic cell membranes and has both structural and signalling roles. In eukaryotes, there exist two phosphatidylcholine biosynthesis pathways: the Kennedy pathway and the methylation pathway. The Kennedy pathway begins with the direct phosphorylation of free choline into phosphocholine followed by conversion into CDP-choline and subsequently phosphatidylcholine. It is the major synthesis route in animals. The methylation pathway involves the 3 successive methylations of phosphatidylethanolamine to form phosphatidylcholine. The first reaction of the Kennedy pathway involves the cytosol-localized enzyme choline/ethanolamine kinase catalyzing the conversion of choline into phosphocholine. Second, choline-phosphate cytidylyltransferase, localized to the endoplasmic reticulum membrane, catalyzes the conversion of phosphocholine to CDP-choline. Last, choline/ethanolaminephosphotransferase catalyzes phosphatidylcholine biosynthesis from CDP-choline. It requires either magnesium or manganese ions as cofactors. A parallel Kennedy pathway forms phosphatidylethanolamine from ethanolamine - the only difference being a different enzyme, ethanolamine-phosphate cytidylyltransferase, catalyzing the second step. Phosphatidylethanolamine is also synthesized from phosphatidylserine in the mitochondrial membrane by phosphatidylserine decarboxylase. Phosphatidylethanolamine funnels into the methylation pathway in which phosphatidylethanolamine N-methyltransferase (PEMT) then catalyzes three sequential N-methylation steps to convert phosphatidylethanolamine to phosphatidylcholine. PEMT uses S-adenosyl-L-methionine as a methyl donor.

Steps
1. PS(16:1(9Z)/20:0) => PE(16:1(9Z)/20:0) + Carbon dioxide; catalysed by Phosphatidylserine decarboxylase proenzyme, mitochondrial (Pisd)
2. Transport: PE(16:1(9Z)/20:0) [Endoplasmic Reticulum Membrane] => PE(16:1(9Z)/20:0) [Mitochondrial membrane]
3. Transport: PE(16:1(9Z)/20:0) [Mitochondrial Inner Membrane] => PE(16:1(9Z)/20:0) [Mitochondrial membrane]
4. PE(16:1(9Z)/20:0) + S-Adenosylmethionine => S-Adenosylhomocysteine + PE-NMe(16:1(9Z)/20:0); catalysed by Phosphatidylethanolamine N-methyltransferase (Pemt)
5. PE-NMe(16:1(9Z)/20:0) + S-Adenosylmethionine => S-Adenosylhomocysteine + PE-NMe2(16:1(9Z)/20:0); catalysed by Phosphatidylethanolamine N-methyltransferase (Pemt); EC 2.1.1.71
6. PE-NMe2(16:1(9Z)/20:0) + S-Adenosylmethionine => PC(16:1(9Z)/20:0) + S-Adenosylhomocysteine; catalysed by Phosphatidylethanolamine N-methyltransferase (Pemt); EC 2.1.1.71
7. Transport: PC(16:1(9Z)/20:0) [Endoplasmic Reticulum Membrane] => PC(16:1(9Z)/20:0) [Mitochondrial membrane]
8. Ethanolamine + Adenosine triphosphate => Adenosine diphosphate + Hydrogen Ion + O-Phosphoethanolamine; catalysed by Choline/ethanolamine kinase (Chka); EC 2.7.1.82
9. Cytidine triphosphate + O-Phosphoethanolamine => CDP-Ethanolamine + Pyrophosphate; catalysed by Ethanolamine-phosphate cytidylyltransferase (Pcyt2); EC 2.7.7.14
10. CDP-Ethanolamine + DG(16:1(9Z)/20:0/0:0) => Cytidine monophosphate + PE(16:1(9Z)/20:0); catalysed by Cholinephosphotransferase 1 (Chpt1)
11. Choline + Adenosine triphosphate => Adenosine diphosphate + Phosphorylcholine; catalysed by Choline/ethanolamine kinase (Chka)
12. Cytidine triphosphate + Phosphorylcholine => CDP-Choline + Pyrophosphate; catalysed by Choline-phosphate cytidylyltransferase (Pcyt1a); EC 2.7.7.15
13. DG(16:1(9Z)/20:0/0:0) + CDP-Choline => Cytidine monophosphate + PC(16:1(9Z)/20:0) + Hydrogen Ion; catalysed by Cholinephosphotransferase 1 (Chpt1)

Proteins
Phosphatidylethanolamine N-methyltransferase (Pemt, Q08388); Phosphatidylserine decarboxylase proenzyme, mitochondrial (Pisd, D3ZAW2); Choline-phosphate cytidylyltransferase A (Pcyt1a, P19836); Ethanolamine-phosphate cytidylyltransferase (Pcyt2, O88637); Choline kinase alpha (Chka, Q01134); Cholinephosphotransferase 1 (Chpt1, Q66H21)

Metabolites
Adenosine diphosphate; Adenosine triphosphate; CDP-Choline; CDP-Ethanolamine; Carbon dioxide; Choline; Cytidine monophosphate; Cytidine triphosphate; DG(16:1(9Z)/20:0/0:0); Ethanolamine; Hydrogen Ion; O-Phosphoethanolamine; PC(16:1(9Z)/20:0); PE(16:1(9Z)/20:0); PE-NMe(16:1(9Z)/20:0); PE-NMe2(16:1(9Z)/20:0); PS(16:1(9Z)/20:0); Phosphorylcholine; Pyrophosphate; S-Adenosylhomocysteine; S-Adenosylmethionine

References
PMID 10493918, PMID 15489334, PMID 22673903, PMID 2166941, PMID 8381041